YL2 (AGStecher/OMM12-Resource): glyphosate degradation III
Organism: Bifidobacterium animalis
4 reactions and 2 genes.

1. AMP:diphosphate phospho-D-ribosyltransferase, EC 2.4.2.7
   PRPP + Adenine => H+ + AMP + PPi  (cytosol)
   Genes: QQQ90178_1

2. GMP:diphosphate 5-phospho-alpha-D-ribosyltransferase, EC 2.4.2.22
   PRPP + Guanine => H+ + PPi + GMP  (cytosol)
   Genes: QQQ90078_1 or QQQ90178_1

3. 1-(5'-Phosphoribosyl)-5-amino-4-imidazolecarboxamide:pyrophosphate phosphoribosyltransferase, EC 2.4.2.7
   PRPP + 5-Amino-4-imidazolecarboxyamide => H+ + PPi + AICAR  (cytosol)
   Genes: QQQ90178_1

4. adenine phosphoribosyltransferase, EC 2.4.2.7
   H+ + PPi + AICAR <=> PRPP + C04051  (cytosol)
   Genes: QQQ90178_1